EMBL GEMs Rhizobium selenitireducens ATCC BAA 1503: Inorganic Ion Transport and Metabolism
Organism: Rhizobium selenitireducens ATCC BAA 1503
44 reactions and 35 genes.
The model file names no subsystems; reactions are grouped by the subsystem or pathway that their identifiers have in BiGG, VMH, KEGG or MetaCyc, so a group may be only a fragment of its pathway.

1. Calcium (Ca+2) transport out via proton antiport (periplasm) (CA2t3pp)
   Calcium [cytosol] + H+ [periplasm] => H+ [cytosol] + Calcium [periplasm]
   Genes: WP_028735662.1

2. Chloride transport out via proton antiport (2:1) (periplasm) (CLt3_2pp)
   H+ [cytosol] + 2 Chloride [periplasm] => 2 Chloride [cytosol] + H+ [periplasm]

3. Cuprous Oxidase (Cu+1) (CU1Opp), EC 1.16.3
   4 Cu+ + 4 H+ + O2 => 4 Cu2+ + 2 H2O  (periplasm)
   Genes: WP_028736061.1

4. Copper transport in via permease (no H+) (CU2tpp)
   Cu2+ [periplasm] => Cu2+ [cytosol]

5. Copper (Cu+2) ABC transporter (periplasm) (CU2abcpp), EC 3.6.3.4
   ATP [cytosol] + Cu2+ [cytosol] + H2O [cytosol] => ADP [cytosol] + H+ [cytosol] + Phosphate [cytosol] + Cu2+ [periplasm]
   Genes: WP_028736199.1 or WP_051438946.1

6. FMNH2-dependent monooxygenase (FDMO), EC 1.14.14.5
   Reduced FMN + Isethionic acid + O2 => FMN + Glycolaldehyde + H+ + H2O + Sulfite  (cytosol)
   Genes: WP_028738410.1

7. FMNH2-dependent monooxygenase (methanesulfonate) (FDMO2), EC 1.14.14.5
   Reduced FMN + Methanesulfonate + O2 => Formaldehyde + FMN + H+ + H2O + Sulfite  (cytosol)
   Genes: WP_028738410.1

8. FMNH2-dependent monooxygenase (ethanesulfonate) (FDMO3)
   Ethanesulfonate + Reduced FMN + O2 => Acetaldehyde + FMN + H+ + H2O + Sulfite  (cytosol)
   Genes: WP_028738410.1

9. FMNH2-dependent monooxygenase (butanesulfonate) (FDMO4), EC 1.14.14.5
   Butanesulfonate + Reduced FMN + O2 => Butanal + FMN + H+ + H2O + Sulfite  (cytosol)
   Genes: WP_028738410.1

10. FMNH2-dependent monooxygenase (sulfoacetate) (FDMO6)
   Reduced FMN + O2 + Sulfoacetate => FMN + Glyoxylate + H+ + H2O + Sulfite  (cytosol)
   Genes: WP_028738410.1

11. Fe-enterobactin transport via ABC system (periplasm) (FEENTERabcpp), EC 3.6.3.34
   ATP [cytosol] + H2O [cytosol] + Fe-enterobactin [periplasm] => ADP [cytosol] + Fe-enterobactin [cytosol] + H+ [cytosol] + Phosphate [cytosol]

12. Fe-enterobactin reduction (Fe(III)-unloading) (FEENTERR1)
   FADH2 + 2 Fe-enterobactin => 2 Enterochelin + FAD + 2 Fe2+ + 2 H+  (cytosol)

13. Iron (Fe+2) transport out via proton antiport (periplasm) (FE2t3pp)
   Fe2+ [cytosol] + H+ [periplasm] => H+ [cytosol] + Fe2+ [periplasm]
   Genes: WP_028735756.1

14. Iron (II) transport via ABC system (periplasm) (FE2abcpp)
   ATP [cytosol] + H2O [cytosol] + Fe2+ [periplasm] => ADP [cytosol] + Fe2+ [cytosol] + H+ [cytosol] + Phosphate [cytosol]
   Genes: WP_028736248.1 or WP_028737546.1

15. Ferroxidase (FEROpp), EC 1.16.3.1
   4 Fe2+ + 4 H+ + O2 => 4 Fe3+ + 2 H2O  (periplasm)
   Genes: WP_028736061.1

16. Iron (III) transport via ABC system (periplasm to cytoplasm) (FE3abcpp), EC 3.6.3.30
   ATP [cytosol] + H2O [cytosol] + Fe3+ [periplasm] => ADP [cytosol] + Fe3+ [cytosol] + H+ [cytosol] + Phosphate [cytosol]
   Genes: WP_028738625.1 and WP_028739082.1 and WP_084638711.1

17. Enterochelin transport (secretion periplasm) (FEENTERtex)
   Enterochelin [periplasm] + H+ [periplasm] => H+ [cytosol] + Enterochelin [extracellular space]
   Genes: WP_051438866.1

18. Magnesium (+2) transport in via diffusion (MG2tpp)
   Magnesium [periplasm] => Magnesium [cytosol]
   Genes: WP_028736303.1

19. Molybdate transport via ABC system (periplasm) (MOBDabcpp), EC 3.6.3.29
   ATP [cytosol] + H2O [cytosol] + Molybdate [periplasm] => ADP [cytosol] + H+ [cytosol] + Molybdate [cytosol] + Phosphate [cytosol]
   Genes: (WP_028736837.1 and WP_028736838.1 and WP_037173101.1) or (WP_028736982.1 and WP_028736983.1 and WP_028736985.1 and WP_037173135.1)

20. Sodium transport out via proton antiport (cytoplasm to periplasm) (NAt3pp)
   Sodium [cytosol] + H+ [periplasm] => H+ [cytosol] + Sodium [periplasm]
   Genes: WP_028735662.1 or WP_028736505.1 or WP_037172344.1 or WP_084638420.1

21. Ammonia reversible transport (periplasm) (NH4tpp)
   Ammonium [periplasm] <=> Ammonium [cytosol]
   Genes: WP_028737789.1 (can also be spontaneous)

22. NO transport (diffusion) (NOtpp)
   Nitric oxide [periplasm] <=> Nitric oxide [cytosol]
   Genes: none (spontaneous)

23. O2 transport via diffusion (periplasm) (O2tpp)
   O2 [periplasm] <=> O2 [cytosol]
   Genes: none (spontaneous)

24. Salmochelin S4 Fe III transport via ABC system periplasm (SALCHS4FEabcpp)
   ATP [cytosol] + H2O [cytosol] + Salmochelin-S4-Fe-III [periplasm] => ADP [cytosol] + H+ [cytosol] + Phosphate [cytosol] + Salmochelin-S4-Fe-III [cytosol]

25. Salmochelin S4 Fe III reduction Fe III unloading (SALCHS4FER1)
   FADH2 + 2 Salmochelin-S4-Fe-III => FAD + 2 Fe2+ + 2 H+ + 2 Salmochelin-S4  (cytosol)

26. Salmochelin S4 transport secretion periplasm (SALCHS4tex)
   H+ [periplasm] + Salmochelin-S4 [periplasm] => H+ [cytosol] + Salmochelin-S4 [extracellular space]

27. Sulfate transport via ABC system (periplasm) (SULabcpp), EC 3.6.3.25
   ATP [cytosol] + H2O [cytosol] + Sulfate [periplasm] => ADP [cytosol] + H+ [cytosol] + Phosphate [cytosol] + Sulfate [cytosol]
   Genes: (WP_028736837.1 and WP_028736838.1 and WP_037173101.1) or (WP_028735602.1 and WP_028736982.1 and WP_028736985.1 and WP_037173135.1) or (WP_028736982.1 and WP_028736983.1 and WP_028736985.1 and WP_037173135.1)

28. Thiosulfate transport via ABC system (periplasm) (TSULabcpp), EC 3.6.3.25
   ATP [cytosol] + H2O [cytosol] + Thiosulfate [periplasm] => ADP [cytosol] + H+ [cytosol] + Phosphate [cytosol] + Thiosulfate [cytosol]
   Genes: (WP_028735602.1 and WP_028736982.1 and WP_028736985.1 and WP_037173135.1) or (WP_028736982.1 and WP_028736983.1 and WP_028736985.1 and WP_037173135.1)

29. Cadmium (Cd+2) ABC transporter (periplasm) (CD2abcpp), EC 3.6.3.46
   ATP [cytosol] + Cadmium [cytosol] + H2O [cytosol] => ADP [cytosol] + H+ [cytosol] + Phosphate [cytosol] + Cadmium [periplasm]
   Genes: WP_051438946.1

30. Cadmium (+2) transport in via permease (no H+) (CD2tpp)
   Cadmium [periplasm] => Cadmium [cytosol]

31. Cadmium (Cd+2) transport out via proton antiport (periplasm) (CD2t3pp)
   Cadmium [cytosol] + H+ [periplasm] => H+ [cytosol] + Cadmium [periplasm]
   Genes: WP_028735756.1

32. Cobalt (Co+2) ABC transporter (periplasm) (COBALT2abcpp)
   ATP [cytosol] + Co2+ [cytosol] + H2O [cytosol] => ADP [cytosol] + H+ [cytosol] + Phosphate [cytosol] + Co2+ [periplasm]
   Genes: WP_051438946.1

33. Cobalt transport in via permease (no H+) (COBALT2tpp)
   Co2+ [periplasm] => Co2+ [cytosol]
   Genes: WP_028736303.1

34. Cobalt (Co+2) transport out via proton antiport (periplasm) (COBALT2t3pp)
   Co2+ [cytosol] + H+ [periplasm] => H+ [cytosol] + Co2+ [periplasm]
   Genes: WP_028735756.1

35. Potassium transport in via proton symport (periplasm) (Kt2pp)
   H+ [periplasm] + Potassium [periplasm] => H+ [cytosol] + Potassium [cytosol]
   Genes: WP_028736798.1

36. Potassium transport out via proton antiport (periplasm) (Kt3pp)
   Potassium [cytosol] + H+ [periplasm] => H+ [cytosol] + Potassium [periplasm]
   Genes: WP_028735662.1 or WP_037172344.1 or WP_037173080.1 or WP_051438954.1 or WP_084638420.1

37. Manganese (Mn+2) transport out via proton antiport (periplasm) (MN2t3pp)
   Mn2+ [cytosol] + H+ [periplasm] => H+ [cytosol] + Mn2+ [periplasm]
   Genes: WP_028735756.1

38. Manganese Mn2 transport via ABC system periplasm (MNabc_1), EC 3.6.3.35
   ATP [cytosol] + H2O [cytosol] + Mn2+ [periplasm] => ADP [cytosol] + H+ [cytosol] + Mn2+ [cytosol] + Phosphate [cytosol]
   Genes: WP_028736686.1 and WP_028736687.1 and WP_028736688.1 and WP_028736689.1

39. Nickle (Ni+2) ABC transporter (periplasm) (NI2abcpp), EC 3.6.3.24
   ATP [cytosol] + H2O [cytosol] + Nickel [cytosol] => ADP [cytosol] + H+ [cytosol] + Phosphate [cytosol] + Nickel [periplasm]
   Genes: WP_051438946.1

40. Nickel (+2) transport in via permease (no H+) (NI2tpp)
   Nickel [periplasm] => Nickel [cytosol]
   Genes: WP_028736303.1

41. Nickle (Ni+2) transport out via proton antiport (periplasm) (NI2t3pp)
   Nickel [cytosol] + H+ [periplasm] => H+ [cytosol] + Nickel [periplasm]
   Genes: WP_028735756.1

42. Zinc (Zn+2) ABC transporter, efflux (periplasm) (ZN2abcpp), EC 3.6.3.5
   ATP [cytosol] + H2O [cytosol] + Zinc [cytosol] => ADP [cytosol] + H+ [cytosol] + Phosphate [cytosol] + Zinc [periplasm]
   Genes: WP_051438946.1

43. Zinc (Zn+2) transport via ABC system (periplasm) (ZNabcpp), EC 3.6.3.5
   ATP [cytosol] + H2O [cytosol] + Zinc [periplasm] => ADP [cytosol] + H+ [cytosol] + Phosphate [cytosol] + Zinc [cytosol]
   Genes: WP_028735048.1 and WP_028735049.1 and WP_051438747.1

44. Zinc (Zn+2) transport out via proton antiport (periplasm) (ZN2t3pp)
   Zinc [cytosol] + H+ [periplasm] => H+ [cytosol] + Zinc [periplasm]
   Genes: WP_028735756.1

Genes: WP_028735662.1, WP_051438946.1, WP_028735756.1, WP_028736303.1, WP_028736061.1, WP_028736199.1, WP_028738410.1, WP_028736248.1, WP_028737546.1, WP_028738625.1, WP_028739082.1, WP_084638711.1, WP_051438866.1, WP_028736798.1, WP_037172344.1, WP_037173080.1, WP_051438954.1, WP_084638420.1, WP_028736686.1, WP_028736687.1, WP_028736688.1, WP_028736689.1, WP_028736837.1, WP_028736838.1, WP_037173101.1, WP_028736982.1, WP_028736983.1, WP_028736985.1, WP_037173135.1, WP_028736505.1, WP_028737789.1, WP_028735602.1, WP_028735048.1, WP_028735049.1, WP_051438747.1